One subsystem of AGORA2 Romboutsia nov ERR1022466, a genome-scale metabolic model of Romboutsia nov ERR1022466, version 2.01: 6 reactions and 5 genes.

1. L-arabinitol:NADP oxidoreductase, EC 1.1.1.21
   L-arabinitol + Nicotinamide adenine dinucleotide phosphate ⇌ L-arabinose + proton + Nicotinamide adenine dinucleotide phosphate - reduced  (cytosol)
   Genes: ERR1022466.contigs.RAST.CDS.1285

2. glucuronate isomerase (D-glucuronate), EC 5.3.1.12
   D-glucuronate ⇌ D-Fructuronate  (cytosol)
   Genes: ERR1022466.contigs.RAST.CDS.2740

3. Mannonate oxidoreductase, EC 1.1.1.57
   D-Mannonate + Nicotinamide adenine dinucleotide ⇌ D-Fructuronate + proton + Nicotinamide adenine dinucleotide - reduced  (cytosol)
   Genes: ERR1022466.contigs.RAST.CDS.2736

4. glucuronate isomerase (D-galacturonate), EC 5.3.1.12
   D-Galacturonate ⇌ D-Tagaturonate  (cytosol)
   Genes: ERR1022466.contigs.RAST.CDS.2740

5. D-mannonate hydrolyase, EC 4.2.1.8
   D-Mannonate → 2-Dehydro-3-deoxy-D-gluconate + Water  (cytosol)
   Genes: ERR1022466.contigs.RAST.CDS.2739

6. 2-dehydro-3-deoxygluconokinase, EC 2.7.1.178, 2.7.1.45
   2-Dehydro-3-deoxy-D-gluconate + ATP → 2-Dehydro-3-deoxy-D-gluconate 6-phosphate + ADP + proton  (cytosol)
   Genes: ERR1022466.contigs.RAST.CDS.2738

Subsystem: Pentose and glucuronate interconversions